One subsystem of GCA_900637515.1 (dienerlab/2026_strain_course), a genome-scale metabolic model of an organism or community that the file does not name: 4 reactions and 2 genes.

reaction | equation | compartment | EC | gene rule | PMID
ATP:L-methionine S-adenosyltransferase | H2O + ATP + L-Methionine -> PPi + Phosphate + H+ + S-Adenosyl-L-methionine | cytosol | 2.5.1.6 | LR134375_1_1060 | -
S-Adenosyl-L-homocysteine hydrolase | H2O + S-Adenosyl-homocysteine <-> Homocysteine + Adenosine | cytosol | 3.13.2.1 | LR134375_1_961 | -
Se-Adenosylselenohomocysteine hydrolase | H2O + Se-Adenosylselenohomocysteine <-> Adenosine + Selenohomocysteine | cytosol | 3.13.2.1 | LR134375_1_961 | -
ATP:L-selenomethione S-adenosyltransferase | H2O + ATP + Selenomethionine -> PPi + Phosphate + H+ + Se-Adenosylselenomethionine | cytosol | 2.5.1.6 | LR134375_1_1060 | -

Subsystem: L-methionine degradation I (to L-homocysteine)